One subsystem of KBase model GCF_000237085.1, a genome-scale metabolic model of Acetivibrio clariflavus DSM 19732: 79 reactions and 10 genes.
The model file names no subsystems; reactions are grouped by the subsystem or pathway that their identifiers have in BiGG, VMH, KEGG or MetaCyc, so a group may be only a fragment of its pathway.

1. Lysophospholipase L1 (2-acylglycerophosphoethanolamine, n-C16:1) (periplasm), EC 3.1.1.5
   H2O + 1-Acyl-sn-glycero-3-phosphoethanolamine hexadec-9-enoyl <=> H+ + Glycerophosphoethanolamine + hexadecenoate  (cytosol)
   Genes: CLOCL_RS12750

2. Lysophospholipase L2 (2-acylglycerophosphoethanolamine, n-C12:0), EC 3.1.1.5
   H2O + 2-Acyl-sn-glycero-3-phosphoethanolamine dodecanoyl <=> H+ + Glycerophosphoethanolamine + ddca  (cytosol)
   Genes: CLOCL_RS12750

3. Lysophospholipase L1 (2-acylglycerophosphoethanolamine, n-C18:1) (periplasm), EC 3.1.1.5
   H2O + L-2-Lysophosphatidylethanolamine <=> H+ + Glycerophosphoethanolamine + octadecenoate  (cytosol)
   Genes: CLOCL_RS12750

4. Lysophospholipase L2 (2-acylglycerophosphoethanolamine, n-C16:0), EC 3.1.1.5
   H2O + 2-Acyl-sn-glycero-3-phosphoethanolamine (n-C16:0) <=> H+ + Palmitate + Glycerophosphoethanolamine  (cytosol)
   Genes: CLOCL_RS12750

5. Lysophospholipase L1 (2-acylglycerophosphotidate, n-C16:0) (periplasm), EC 3.1.1.5
   H2O + 1-hexadecanoyl-sn-glycerol 3-phosphate <=> 2 H+ + Glycerol-3-phosphate + Palmitate  (cytosol)
   Genes: CLOCL_RS12750

6. Lysophospholipase L2 (2-acylglycerophosphotidate, n-C12:0), EC 3.1.1.5
   H2O + 2-dodecanoyl-sn-glycerol 3-phosphate <=> 2 H+ + Glycerol-3-phosphate + ddca  (cytosol)
   Genes: CLOCL_RS12750

7. Lysophospholipase L1 (2-acylglycerophosphotidate, n-C12:0) (periplasm), EC 3.1.1.5
   H2O + 1-dodecanoyl-sn-glycerol 3-phosphate <=> H+ + Glycerol-3-phosphate + ddca  (cytosol)
   Genes: CLOCL_RS12750

8. Lysophospholipase L2 (2-acylglycerophosphotidate, n-C18:1), EC 3.1.1.5
   H2O + 2-octadec-11-enoyl-sn-glycerol 3-phosphate <=> 2 H+ + Glycerol-3-phosphate + octadecenoate  (cytosol)
   Genes: CLOCL_RS12750

9. Lysophospholipase L1 (2-acylglycerophosphotidate, n-C18:1) (periplasm), EC 3.1.1.5
   H2O + 1-octadec-11-enoyl-sn-glycerol 3-phosphate <=> 2 H+ + Glycerol-3-phosphate + octadecenoate  (cytosol)
   Genes: CLOCL_RS12750

10. sn-Glycerol-3-phosphate:NADP+ 2-oxidoreductase, EC 1.1.1.94
   NADP + Glycerol-3-phosphate <=> NADPH + H+ + Glycerone-phosphate  (cytosol)
   Genes: CLOCL_RS12285

11. sn-Glycerol-3-phosphate:NAD+ 2-oxidoreductase, EC 1.1.1.8, 1.1.1.94
   NAD + Glycerol-3-phosphate <=> NADH + H+ + Glycerone-phosphate  (cytosol)
   Genes: CLOCL_RS12285

12. glycerol-3-phosphate acyltransferase (C18:0), EC 2.3.1.15
   H+ + Glycerol-3-phosphate + Octadecanoyl-ACP => ACP + 1-octadecanoyl-sn-glycerol 3-phosphate  (cytosol)
   Genes: CLOCL_RS12290 and CLOCL_RS11590

13. Lysophospholipase L1 (2-acylglycerophosphotidate, n-C18:0) (periplasm), EC 3.1.1.5
   H2O + 1-octadecanoyl-sn-glycerol 3-phosphate <=> H+ + Glycerol-3-phosphate + ocdca  (cytosol)
   Genes: CLOCL_RS12750

14. Phosphatidylglycerol synthase (n-C16:0), EC 2.7.8.5
   Glycerol-3-phosphate + CDP-1,2-dihexadecanoylglycerol <=> CMP + Phosphatidylglycerophosphate dihexadecanoyl  (cytosol)
   Genes: CLOCL_RS10835 and CLOCL_RS11600

15. Phosphatidylglycerol synthase (n-C18:1), EC 2.7.8.5
   Glycerol-3-phosphate + CDP-1,2-dioctadec-11-enoylglycerol <=> CMP + Phosphatidylglycerophosphate dioctadec-11-enoyl  (cytosol)
   Genes: CLOCL_RS10835 and CLOCL_RS11600

16. Lysophospholipase L2 (2-acylglycerophosphotidate, n-C18:0), EC 3.1.1.5
   H2O + 2-octadecanoyl-sn-glycerol 3-phosphate <=> 2 H+ + Glycerol-3-phosphate + ocdca  (cytosol)
   Genes: CLOCL_RS12750

17. Lysophospholipase L2 (2-acylglycerophosphotidate, n-C16:1), EC 3.1.1.5
   H2O + 2-hexadec-9-enoyl-sn-glycerol 3-phosphate <=> 2 H+ + Glycerol-3-phosphate + hexadecenoate  (cytosol)
   Genes: CLOCL_RS12750

18. glycerol-3-phosphate acyltransferase (C12:0), EC 2.3.1.15
   Glycerol-3-phosphate + Dodecanoyl-ACP => ACP + 1-dodecanoyl-sn-glycerol 3-phosphate  (cytosol)
   Genes: CLOCL_RS12290 and CLOCL_RS11590

19. 1-tetradecanoyl-sn-glycerol 3-phosphate O-acyltransferase (n-C12:0), EC 2.3.1.51
   H+ + Dodecanoyl-ACP + 1-dodecanoyl-sn-glycerol 3-phosphate => ACP + 1,2-didodecanoyl-sn-glycerol 3-phosphate  (cytosol)
   Genes: CLOCL_RS09005

20. CDP-diacylglycerol synthetase (n-C12:0), EC 2.7.7.41
   CTP + 1,2-didodecanoyl-sn-glycerol 3-phosphate <=> PPi + H+ + CDP-1,2-didodecanoylglycerol  (cytosol)
   Genes: CLOCL_RS11995

21. Phosphatidylglycerol synthase (n-C12:0), EC 2.7.8.5
   Glycerol-3-phosphate + CDP-1,2-didodecanoylglycerol <=> CMP + Phosphatidylglycerophosphate didodecanoyl  (cytosol)
   Genes: CLOCL_RS10835 and CLOCL_RS11600

22. Phosphatidylglycerol synthase (n-C18:0), EC 2.7.8.5
   Glycerol-3-phosphate + CDP-1,2-dioctadecanoylglycerol <=> CMP + Phosphatidylglycerophosphate dioctadecanoyl  (cytosol)
   Genes: CLOCL_RS10835 and CLOCL_RS11600

23. phosphatidylglycerol phosphate phosphatase (n-C18:0), EC 3.1.3.27
   H2O + Phosphatidylglycerophosphate dioctadecanoyl => Phosphate + H+ + Phosphatidylglycerol dioctadecanoyl  (cytosol)

24. Lysophospholipase L2 (2-acylglycerophosphotidate, n-C16:0), EC 3.1.1.5
   H2O + 2-hexadecanoyl-sn-glycerol 3-phosphate <=> 2 H+ + Glycerol-3-phosphate + Palmitate  (cytosol)
   Genes: CLOCL_RS12750

25. glycerol-3-phosphate acyltransferase (C14:0), EC 2.3.1.15
   Glycerol-3-phosphate + Myristoyl-ACP => ACP + 1-tetradecanoyl-sn-glycerol 3-phosphate  (cytosol)
   Genes: CLOCL_RS12290 and CLOCL_RS11590

26. 1-tetradecanoyl-sn-glycerol 3-phosphate O-acyltransferase (n-C14:0), EC 2.3.1.51
   H+ + Myristoyl-ACP + 1-tetradecanoyl-sn-glycerol 3-phosphate => ACP + 1,2-ditetradecanoyl-sn-glycerol 3-phosphate  (cytosol)
   Genes: CLOCL_RS09005

27. CDP-diacylglycerol synthetase (n-C14:0), EC 2.7.7.41
   CTP + 1,2-ditetradecanoyl-sn-glycerol 3-phosphate <=> PPi + H+ + CDP-1,2-ditetradecanoylglycerol  (cytosol)
   Genes: CLOCL_RS11995

28. Phosphatidylglycerol synthase (n-C14:0), EC 2.7.8.5
   Glycerol-3-phosphate + CDP-1,2-ditetradecanoylglycerol <=> CMP + Phosphatidylglycerophosphate ditetradecanoyl  (cytosol)
   Genes: CLOCL_RS10835 and CLOCL_RS11600

29. Lysophospholipase L1 (2-acylglycerophosphotidate, n-C14:0) (periplasm), EC 3.1.1.5
   H2O + 1-tetradecanoyl-sn-glycerol 3-phosphate <=> H+ + Glycerol-3-phosphate + Myristic acid  (cytosol)
   Genes: CLOCL_RS12750

30. glycerol-3-phosphate acyltransferase (C18:1), EC 2.3.1.15
   2 H+ + Glycerol-3-phosphate + Octadecenoyl-ACP => ACP + 1-octadec-11-enoyl-sn-glycerol 3-phosphate  (cytosol)
   Genes: CLOCL_RS12290 and CLOCL_RS11590

31. 1-octadec-7-enoyl-sn-glycerol 3-phosphate O-acyltransferase (n-C18:1), EC 2.3.1.51
   H+ + Octadecenoyl-ACP + 1-octadec-11-enoyl-sn-glycerol 3-phosphate => ACP + 1,2-dioctadec-11-enoyl-sn-glycerol 3-phosphate  (cytosol)
   Genes: CLOCL_RS09005

32. CDP-diacylglycerol synthetase (n-C18:1), EC 2.7.7.41
   CTP + 1,2-dioctadec-11-enoyl-sn-glycerol 3-phosphate <=> PPi + H+ + CDP-1,2-dioctadec-11-enoylglycerol  (cytosol)
   Genes: CLOCL_RS11995

33. Phosphatidylglycerol synthase (n-C14:1), EC 2.7.8.5
   Glycerol-3-phosphate + CDP-1,2-ditetradec-7-enoylglycerol <=> CMP + Phosphatidylglycerophosphate ditetradec-7-enoyl  (cytosol)
   Genes: CLOCL_RS10835 and CLOCL_RS11600

34. sn-Glycero-3-phosphoethanolamine glycerophosphohydrolase, EC 3.1.4.2, 3.1.4.46
   H2O + Glycerophosphoethanolamine <=> H+ + Glycerol-3-phosphate + Aminoethanol  (cytosol)
   Genes: CLOCL_RS13570 and CLOCL_RS10230

35. Lysophospholipase L2 (2-acylglycerophosphotidate, n-C14:0), EC 3.1.1.5
   H2O + 2-tetradecanoyl-sn-glycerol 3-phosphate <=> 2 H+ + Glycerol-3-phosphate + Myristic acid  (cytosol)
   Genes: CLOCL_RS12750

36. glycerol-3-phosphate acyltransferase (C14:1), EC 2.3.1.15
   2 H+ + Glycerol-3-phosphate + Tetradecenoyl-ACP => ACP + 1-tetradec-7-enoyl-sn-glycerol 3-phosphate  (cytosol)
   Genes: CLOCL_RS12290 and CLOCL_RS11590

37. Lysophospholipase L1 (2-acylglycerophosphotidate, n-C14:1) (periplasm), EC 3.1.1.5
   H2O + 1-tetradec-7-enoyl-sn-glycerol 3-phosphate => 2 H+ + Glycerol-3-phosphate + tetradecenoate  (cytosol)
   Genes: CLOCL_RS12750

38. glycerol-3-phosphate acyltransferase (C16:1), EC 2.3.1.15
   2 H+ + Glycerol-3-phosphate + Hexadecenoyl-ACP => ACP + 1-hexadec-9-enoyl-sn-glycerol 3-phosphate  (cytosol)
   Genes: CLOCL_RS12290 and CLOCL_RS11590

39. 1-hexadec-7-enoyl-sn-glycerol 3-phosphate O-acyltransferase (n-C16:1), EC 2.3.1.51
   H+ + Hexadecenoyl-ACP + 1-hexadec-9-enoyl-sn-glycerol 3-phosphate => ACP + 1,2-dihexadec-9-enoyl-sn-glycerol 3-phosphate  (cytosol)
   Genes: CLOCL_RS09005

40. CDP-diacylglycerol synthetase (n-C16:1), EC 2.7.7.41
   CTP + 1,2-dihexadec-9-enoyl-sn-glycerol 3-phosphate <=> PPi + H+ + CDP-1,2-dihexadec-9-enoylglycerol  (cytosol)
   Genes: CLOCL_RS11995

41. Phosphatidylglycerol synthase (n-C16:1), EC 2.7.8.5
   Glycerol-3-phosphate + CDP-1,2-dihexadec-9-enoylglycerol <=> CMP + Phosphatidylglycerophosphate dihexadec-9-enoyl  (cytosol)
   Genes: CLOCL_RS10835 and CLOCL_RS11600

42. Lysophospholipase L1 (2-acylglycerophosphotidate, n-C16:1) (periplasm), EC 3.1.1.5
   H2O + 1-hexadec-9-enoyl-sn-glycerol 3-phosphate <=> 2 H+ + Glycerol-3-phosphate + hexadecenoate  (cytosol)
   Genes: CLOCL_RS12750

43. glycerol-3-phosphate acyltransferase (C16:0), EC 2.3.1.15
   2 H+ + Glycerol-3-phosphate + Palmitoyl-ACP => ACP + 1-hexadecanoyl-sn-glycerol 3-phosphate  (cytosol)
   Genes: CLOCL_RS12290 and CLOCL_RS11590

44. 1-hexadecanoyl-sn-glycerol 3-phosphate O-acyltransferase (n-C16:0), EC 2.3.1.51
   H+ + Palmitoyl-ACP + 1-hexadecanoyl-sn-glycerol 3-phosphate => ACP + 1,2-dihexadecanoyl-sn-glycerol 3-phosphate  (cytosol)
   Genes: CLOCL_RS09005

45. CDP-diacylglycerol synthetase (n-C16:0), EC 2.7.7.41
   CTP + 1,2-dihexadecanoyl-sn-glycerol 3-phosphate <=> PPi + H+ + CDP-1,2-dihexadecanoylglycerol  (cytosol)
   Genes: CLOCL_RS11995

46. CTP:sn-glycerol-3-phosphate cytidylyltransferase, EC 2.7.7.39
   CTP + Glycerol-3-phosphate => PPi + CDPglycerol  (cytosol)

47. Lysophospholipase L1 (2-acylglycerophosphoglycerol, n-C16:1) (periplasm), EC 3.1.1.5
   H2O + 1-Acyl-sn-glycero-3-phosphoglycerol hexadec-9-enoyl <=> H+ + Glycerophosphoglycerol + hexadecenoate  (cytosol)
   Genes: CLOCL_RS12750

48. Glycerophosphodiester phosphodiesterase (Glycerophosphoglycerol), EC 3.1.4.46
   H2O + Glycerophosphoglycerol => H+ + Glycerol-3-phosphate + Glycerol  (cytosol)
   Genes: CLOCL_RS13570 and CLOCL_RS10230

49. Lysophospholipase L2 (2-acylglycerophosphoglycerol, n-C12:0), EC 3.1.1.5
   H2O + 2-Acyl-sn-glycero-3-phosphoglycerol dodecanoyl <=> H+ + ddca + Glycerophosphoglycerol  (cytosol)
   Genes: CLOCL_RS12750

50. Lysophospholipase L1 (2-acylglycerophosphoethanolamine, n-C12:0) (periplasm), EC 3.1.1.5
   H2O + 1-Acyl-sn-glycero-3-phosphoethanolamine dodecanoyl <=> H+ + Glycerophosphoethanolamine + ddca  (cytosol)
   Genes: CLOCL_RS12750

51. Lysophospholipase L2 (2-acylglycerophosphoethanolamine, n-C18:1), EC 3.1.1.5
   H2O + 2-Acyl-sn-glycero-3-phosphoethanolamine octadec-11-enoyl <=> H+ + Glycerophosphoethanolamine + octadecenoate  (cytosol)
   Genes: CLOCL_RS12750

52. Lysophospholipase L2 (2-acylglycerophosphoethanolamine, n-C14:0), EC 3.1.1.5
   H2O + 2-Acyl-sn-glycero-3-phosphoethanolamine tetradecanoyl <=> H+ + Glycerophosphoethanolamine + Myristic acid  (cytosol)
   Genes: CLOCL_RS12750

53. Lysophospholipase L2 (2-acylglycerophosphoethanolamine, n-C18:0), EC 3.1.1.5
   H2O + 2-Acyl-sn-glycero-3-phosphoethanolamine (n-C18:0) <=> H+ + Glycerophosphoethanolamine + ocdca  (cytosol)
   Genes: CLOCL_RS12750

54. Lysophospholipase L1 (2-acylglycerophosphoethanolamine, n-C14:0) (periplasm), EC 3.1.1.5
   H2O + 1-Acyl-sn-glycero-3-phosphoethanolamine tetradecanoyl <=> H+ + Glycerophosphoethanolamine + Myristic acid  (cytosol)
   Genes: CLOCL_RS12750

55. Lysophospholipase L1 (2-acylglycerophosphoethanolamine, n-C16:0) (periplasm), EC 3.1.1.5
   H2O + 1-Acyl-sn-glycero-3-phosphoethanolamine hexadecanoyl <=> H+ + Palmitate + Glycerophosphoethanolamine  (cytosol)
   Genes: CLOCL_RS12750

56. Lysophospholipase L1 (2-acylglycerophosphoglycerol, n-C16:0) (periplasm), EC 3.1.1.5
   H2O + 1-Acyl-sn-glycero-3-phosphoglycerol hexadecanoyl <=> H+ + Palmitate + Glycerophosphoglycerol  (cytosol)
   Genes: CLOCL_RS12750

57. Lysophospholipase L2 (2-acylglycerophosphoglycerol, n-C16:0), EC 3.1.1.5
   H2O + 2-Acyl-sn-glycero-3-phosphoglycerol hexadecanoyl <=> H+ + Palmitate + Glycerophosphoglycerol  (cytosol)
   Genes: CLOCL_RS12750

58. Lysophospholipase L1 (2-acylglycerophosphoglycerol, n-C18:0) (periplasm), EC 3.1.1.5
   H2O + 1-Acyl-sn-glycero-3-phosphoglycerol octadecanoyl <=> H+ + ocdca + Glycerophosphoglycerol  (cytosol)
   Genes: CLOCL_RS12750

59. Lysophospholipase L2 (2-acylglycerophosphoglycerol, n-C18:0), EC 3.1.1.5
   H2O + 2-Acyl-sn-glycero-3-phosphoglycerol octadecanoyl <=> H+ + ocdca + Glycerophosphoglycerol  (cytosol)
   Genes: CLOCL_RS12750

60. Phospholipase A2 (phosphatidylethanolamine, n-C18:0) (periplasm), EC 3.1.1.4
   3 H+ + ocdca + L-2-Lysophosphatidylethanolamine => H2O + phosphatidylethanolamine dioctadecanoyl  (cytosol)

61. Lysophospholipase L1 (2-acylglycerophosphoglycerol, n-C14:1) (periplasm), EC 3.1.1.5
   H2O + 1-Acyl-sn-glycero-3-phosphoglycerol tetradec-7-enoyl <=> H+ + Glycerophosphoglycerol + tetradecenoate  (cytosol)
   Genes: CLOCL_RS12750

62. Lysophospholipase L2 (2-acylglycerophosphoglycerol, n-C14:0), EC 3.1.1.5
   H2O + 2-Acyl-sn-glycero-3-phosphoglycerol tetradecanoyl <=> H+ + Glycerophosphoglycerol + Myristic acid  (cytosol)
   Genes: CLOCL_RS12750

63. Lysophospholipase L2 (2-acylglycerophosphoglycerol, n-C18:1), EC 3.1.1.5
   H2O + 2-Acyl-sn-glycero-3-phosphoglycerol octadec-11-enoyl <=> H+ + Glycerophosphoglycerol + octadecenoate  (cytosol)
   Genes: CLOCL_RS12750

64. Lysophospholipase L1 (2-acylglycerophosphoglycerol, n-C12:0) (periplasm), EC 3.1.1.5
   H2O + 1-Acyl-sn-glycero-3-phosphoglycerol dodecanoyl <=> H+ + ddca + Glycerophosphoglycerol  (cytosol)
   Genes: CLOCL_RS12750

65. Lysophospholipase L1 (2-acylglycerophosphoglycerol, n-C14:0) (periplasm), EC 3.1.1.5
   H2O + 1-Acyl-sn-glycero-3-phosphoglycerol tetradecanoyl <=> H+ + Glycerophosphoglycerol + Myristic acid  (cytosol)
   Genes: CLOCL_RS12750

66. Lysophospholipase L1 (2-acylglycerophosphoglycerol, n-C18:1) (periplasm), EC 3.1.1.5
   H2O + 1-Acyl-sn-glycero-3-phosphoglycerol octadec-11-enoyl <=> H+ + Glycerophosphoglycerol + octadecenoate  (cytosol)
   Genes: CLOCL_RS12750

67. Lysophospholipase L2 (2-acylglycerophosphoglycerol, n-C16:1), EC 3.1.1.5
   H2O + 2-Acyl-sn-glycero-3-phosphoglycerol hexadec-9-enoyl <=> H+ + Glycerophosphoglycerol + hexadecenoate  (cytosol)
   Genes: CLOCL_RS12750

68. Lysophospholipase L2 (2-acylglycerophosphoethanolamine, n-C16:1), EC 3.1.1.5
   H2O + 2-Acyl-sn-glycero-3-phosphoethanolamine hexadec-9-enoyl <=> H+ + Glycerophosphoethanolamine + hexadecenoate  (cytosol)
   Genes: CLOCL_RS12750

69. Lysophospholipase L1 (2-acylglycerophosphoethanolamine, n-C14:1) (periplasm), EC 3.1.1.5
   H2O + 1-Acyl-sn-glycero-3-phosphoethanolamine tetradec-7-enoyl <=> H+ + Glycerophosphoethanolamine + tetradecenoate  (cytosol)
   Genes: CLOCL_RS12750

70. 1-tetradec-7-enoyl-sn-glycerol 3-phosphate O-acyltransferase (n-C14:1), EC 2.3.1.51
   H+ + Tetradecenoyl-ACP + 1-tetradec-7-enoyl-sn-glycerol 3-phosphate => ACP + 1,2-ditetradec-7-enoyl-sn-glycerol 3-phosphate  (cytosol)
   Genes: CLOCL_RS09005

71. CDP-diacylglycerol synthetase (n-C14:1), EC 2.7.7.41
   CTP + 1,2-ditetradec-7-enoyl-sn-glycerol 3-phosphate <=> PPi + H+ + CDP-1,2-ditetradec-7-enoylglycerol  (cytosol)
   Genes: CLOCL_RS11995

72. 1-octadecanoyl-sn-glycerol 3-phosphate O-acyltransferase (n-C18:0), EC 2.3.1.51
   2 H+ + Octadecanoyl-ACP + 1-octadecanoyl-sn-glycerol 3-phosphate => ACP + 1,2-dioctadecanoyl-sn-glycerol 3-phosphate  (cytosol)
   Genes: CLOCL_RS09005

73. CDP-diacylglycerol synthetase (n-C18:0), EC 2.7.7.41
   CTP + 1,2-dioctadecanoyl-sn-glycerol 3-phosphate <=> PPi + H+ + CDP-1,2-dioctadecanoylglycerol  (cytosol)
   Genes: CLOCL_RS11995

74. Phosphatidate phosphatase (n-C18:0), EC 3.1.3.4
   H2O + 1,2-dioctadecanoyl-sn-glycerol 3-phosphate => Phosphate + H+ + 1,2-Diacyl-sn-glycerol dioctadecanoyl  (cytosol)

75. sn-Glycero-3-phosphocholine glycerophosphohydrolase, EC 3.1.4.2, 3.1.4.46
   H2O + Glycerophosphocholine => H+ + Glycerol-3-phosphate + Choline  (cytosol)
   Genes: CLOCL_RS13570 and CLOCL_RS10230

76. Lysophospholipase L2 (2-acylglycerophosphoglycerol, n-C14:1), EC 3.1.1.5
   H2O + 2-Acyl-sn-glycero-3-phosphoglycerol tetradec-7-enoyl => H+ + Glycerophosphoglycerol + tetradecenoate  (cytosol)
   Genes: CLOCL_RS12750

77. Lysophospholipase L2 (2-acylglycerophosphoethanolamine, n-C14:1), EC 3.1.1.5
   H2O + 2-Acyl-sn-glycero-3-phosphoethanolamine tetradec-7-enoyl => H+ + Glycerophosphoethanolamine + tetradecenoate  (cytosol)
   Genes: CLOCL_RS12750

78. Lysophospholipase L1 (2-acylglycerophosphoethanolamine, n-C18:0) (periplasm), EC 3.1.1.5
   H2O + H+ + L-2-Lysophosphatidylethanolamine => Glycerophosphoethanolamine + ocdca  (cytosol)
   Genes: CLOCL_RS12750

79. Lysophospholipase L2 (2-acylglycerophosphotidate, n-C14:1), EC 3.1.1.5
   H2O + 2-tetradec-7-enoyl-sn-glycerol 3-phosphate => 2 H+ + Glycerol-3-phosphate + tetradecenoate  (cytosol)
   Genes: CLOCL_RS12750

Genes: CLOCL_RS12750, CLOCL_RS09005, CLOCL_RS11995, CLOCL_RS13570, CLOCL_RS10230, CLOCL_RS12285, CLOCL_RS12290, CLOCL_RS11590, CLOCL_RS10835, CLOCL_RS11600

Subsystem: Glycerophospholipid metabolism